Model Exported from COBRA Toolbox (Porthmeus/MeMoMe): (80) diacylglycerol and triacylglycerol
Organism: an organism or community that the file does not name
22 reactions.

reaction | equation | compartment | EC | gene rule | PMID
anteisopentadecanoyl-CDPdiacylglycerol-serine O-phosphatidyltransferase | L-Serine + CDP-1,2-dianteisopentadecanoylglycerol => H+ + CMP + Dianteisopentadecanoylphosphatidylserine | cytosol | 2.7.8.8 | - | -
anteisopentadecanoyl-phosphatidylserine decarboxylase | 2 H+ + Dianteisopentadecanoylphosphatidylserine <=> CO2 + Dianteisopentadecanoylphosphatidylethanolamine | cytosol | 4.1.1.65 | - | -
Phosphatidylserine syntase (n-C14:1) | L-Serine + CDP-1,2-ditetradec-7-enoylglycerol => H+ + CMP + phosphatidylserine ditetradec-7-enoyl | cytosol | 2.7.8.8 | - | -
Phosphatidylserine decarboxylase (n-C14:1) | 2 H+ + phosphatidylserine ditetradec-7-enoyl <=> CO2 + phosphatidylethanolamine ditetradec-7-enoyl | cytosol | 4.1.1.65 | - | -
isopentadecanoyl-CDPdiacylglycerol-serine O-phosphatidyltransferase | L-Serine + CDP-1,2-diisopentadecanoylglycerol => H+ + CMP + Diisopentadecanoylphosphatidylserine | cytosol | 2.7.8.8 | - | -
isopentadecanoyl-phosphatidylserine decarboxylase | 2 H+ + Diisopentadecanoylphosphatidylserine <=> CO2 + Diisopentadecanoylphosphatidylethanolamine | cytosol | 4.1.1.65 | - | -
anteisoheptadecanoyl-CDPdiacylglycerol-serine O-phosphatidyltransferase | L-Serine + CDP-1,2-dianteisoheptadecanoylglycerol => H+ + CMP + Dianteisoheptadecanoylphosphatidylserine | cytosol | 2.7.8.8 | - | -
anteisoheptadecanoyl-phosphatidylserine decarboxylase | 2 H+ + Dianteisoheptadecanoylphosphatidylserine <=> CO2 + Dianteisoheptadecanoylphosphatidylethanolamine | cytosol | 4.1.1.65 | - | -
isoheptadecanoyl-CDPdiacylglycerol-serine O-phosphatidyltransferase | L-Serine + CDP-1,2-diisoheptadecanoylglycerol => H+ + CMP + Diisoheptadecanoylphosphatidylserine | cytosol | 2.7.8.8 | - | -
isoheptadecanoyl-phosphatidylserine decarboxylase | 2 H+ + Diisoheptadecanoylphosphatidylserine <=> CO2 + Diisoheptadecanoylphosphatidylethanolamine | cytosol | 4.1.1.65 | - | -
Phosphatidylserine syntase (n-C12:0) | L-Serine + CDP-1,2-didodecanoylglycerol => H+ + CMP + phosphatidylserine didodecanoyl | cytosol | 2.7.8.8 | - | -
Phosphatidylserine decarboxylase (n-C12:0) | 2 H+ + phosphatidylserine didodecanoyl <=> CO2 + phosphatidylethanolamine didodecanoyl | cytosol | 4.1.1.65 | - | -
isotetradecanoyl-CDPdiacylglycerol-serine O-phosphatidyltransferase | L-Serine + CDP-1,2-diisotetradecanoylglycerol => H+ + CMP + Diisotetradecanoylphosphatidylserine | cytosol | 2.7.8.8 | - | -
isotetradecanoyl-phosphatidylserine decarboxylase | 2 H+ + Diisotetradecanoylphosphatidylserine <=> CO2 + Diisotetradecanoylphosphatidylethanolamine | cytosol | 4.1.1.65 | - | -
Phosphatidylserine syntase (n-C18:1) | L-Serine + CDP-1,2-dioctadec-11-enoylglycerol => H+ + CMP + phosphatidylserine dioctadec-11-enoyl | cytosol | 2.7.8.8 | - | -
Phosphatidylserine decarboxylase (n-C18:1) | 2 H+ + phosphatidylserine dioctadec-11-enoyl <=> CO2 + phosphatidylethanolamine dioctadec-11-enoyl | cytosol | 4.1.1.65 | - | -
Phosphatidylserine syntase (n-C16:1) | L-Serine + CDP-1,2-dihexadec-9-enoylglycerol => H+ + CMP + phosphatidylserine dihexadec-9-enoyl | cytosol | 2.7.8.8 | - | -
Phosphatidylserine decarboxylase (n-C16:1) | 2 H+ + phosphatidylserine dihexadec-9-enoyl <=> CO2 + phosphatidylethanolamine dihexadec-9enoyl | cytosol | 4.1.1.65 | - | -
isohexadecanoyl-CDPdiacylglycerol-serine O-phosphatidyltransferase | L-Serine + CDP-1,2-diisohexadecanoylglycerol => H+ + CMP + Diisohexadecanoylphosphatidylserine | cytosol | 2.7.8.8 | - | -
isohexadecanoyl-phosphatidylserine decarboxylase | 2 H+ + Diisohexadecanoylphosphatidylserine <=> CO2 + Diisohexadecanoylphosphatidylethanolamine | cytosol | 4.1.1.65 | - | -
isoheptadecanoyl-Phosphatidylglycerophosphate phosphohydrolase | H2O + Diisoheptadecanoylphosphatidylglycerophosphate => H+ + Phosphate + Diisoheptadecanoylphosphatidylglycerol | cytosol | 3.1.3.27 | - | -
anteisoheptadecanoyl-Phosphatidylglycerophosphate phosphohydrolase | H2O + Dianteisoheptadecanoylphosphatidylglycerophosphate => H+ + Phosphate + Dianteisoheptadecanoylphosphatidylglycerol | cytosol | 3.1.3.27 | - | -